# Cardiolipin Biosynthesis CL(13:0/13:0/i-14:0/a-17:0) (SMP0303363)

Organism: Mus musculus
Category: Metabolite Pathway / Metabolic

## Summary
Cardiolipin (CL) is an important component of the inner mitochondrial membrane where it constitutes about 20% of the total lipid composition. It is essential for the optimal function of numerous enzymes that are involved in mitochondrial energy metabolism (Wikipedia). Cardiolipin biosynthesis occurs mainly in the mitochondria, but there also exists an alternative synthesis route for CDP-diacylglycerol that takes place in the endoplasmic reticulum. This second route may supplement this pathway. All membrane-localized enzymes are coloured dark green in the image. First, dihydroxyacetone phosphate (or glycerone phosphate) from glycolysis is used by the cytosolic enzyme glycerol-3-phosphate dehydrogenase [NAD(+)] to synthesize sn-glycerol 3-phosphate. Second, the mitochondrial outer membrane enzyme glycerol-3-phosphate acyltransferase esterifies an acyl-group to the sn-1 position of sn-glycerol 3-phosphate to form 1-acyl-sn-glycerol 3-phosphate (lysophosphatidic acid or LPA). Third, the enzyme 1-acyl-sn-glycerol-3-phosphate acyltransferase converts LPA into phosphatidic acid (PA or 1,2-diacyl-sn-glycerol 3-phosphate) by esterifying an acyl-group to the sn-2 position of the glycerol backbone. PA is then transferred to the inner mitochondrial membrane to continue cardiolipin synthesis. Fourth, magnesium-dependent phosphatidate cytidylyltransferase catalyzes the conversion of PA into CDP-diacylglycerol. Fifth, CDP-diacylglycerol--glycerol-3-phosphate 3-phosphatidyltransferase synthesizes phosphatidylglycerophosphate (PGP). Sixth, phosphatidylglycerophosphatase and protein-tyrosine phosphatase dephosphorylates PGP to form phosphatidylglycerol (PG). Last, cardiolipin synthase catalyzes the synthesis of cardiolipin by transferring a phosphatidyl group from a second CDP-diacylglycerol to PG. It requires a divalent metal cation cofactor.

## References
PMID 3027100, PMID 3755721, PMID 3015943, PMID 1721057, PMID 16682971, PMID 16141072